biotin-carboxyl carrier protein assembly in an organism or community that the file does not name
Subsystem of Generated by homology with MetaCyc database (JunGeng/Microbiota-D3), a genome-scale metabolic model of an organism or community that the file does not name. It holds 3 reactions and 4 genes.

- ATP + 3-methylcrotonoyl-CoA-carboxylase-lysine + biotin => AMP + BCCP-biotin-L-lysine + diphosphate + H+ in the system. biotin--[acetyl-CoA carboxylase] synthetase;biotin-[acetyl-CoA-carboxylase] ligase (EC 6.3.4.15), encoded by WP_024853428.1.
- acetyl-CoA + a [BCCP dimer]-N6-carboxybiotinyl-L-lysine => malonyl-CoA + a [BCCP dimer]-N6-biotinyl-L-lysine in the system. acetyl-CoA carboxyltransferase;acetyl-CoA carboxylase;acetyl-CoA carboxytransferase;acetyl/propionyl-coa carboxylase alpha chain;Biotin carboxylase;acetyl CoA carboxytransferase (EC 2.1.3.15), encoded by WP_024854856.1 or WP_044930372.1.
- ATP + hydrogencarbonate + a [BCCP dimer]-N6-biotinyl-L-lysine => ADP + H+ + phosphate + a [BCCP dimer]-N6-carboxybiotinyl-L-lysine in the system. biotin carboxylase;Biotin carboxylase (EC 6.3.4.14), encoded by WP_024854104.1 or WP_024854856.1.